1263012.0 (lanl/friendlyNets): Exchange and demand reactions
Organism: Firmicutes bacterium CAG:24
105 reactions.

Boundary reactions, extracellular space, both ways: Galactose; L-methionine R-oxide; Pb; L-alanylglycine; ala-L-Thr-L; ala-L-glu-L; Salicin; Cd2+; Cbl; GLUM; D-Fructose; Glycerol-3-phosphate; L-Glutamate; Na+; Cu2+; H+; L-Leucine; D-Mannitol; chromate; Cys-Gly; NH3; Ni2+; hexanesulfonate; Maltose; K+; Gly-Met; Phosphate; L-Methionine; Zn2+; ala-L-asp-L; Sucrose; L-Isoleucine; ethanesulfonate; Dulcose; Taurine; Gly-Phe; Spermidine; D-Methionine; N-Acetyl-D-glucosamine; Gly-Cys; Ursin; Putrescine; XAN; Gly-Gln; Riboflavin; Amylotriose; Sorbitol; Vitamin B12r; Cytosine; D-Mannose; Fe2+; Isethionate; butanesulfonate; Formate; Gly-Tyr; Co2+; L-Methionine S-oxide; Hg2+; Ala-Leu; L-Cysteate; gly-asp-L; D-Glucose; MOPS; TRHL; Sulfoacetate; gly-pro-L; Mg; Sulfate; Maltohexaose; Gly-Leu; BIOT; Vitamin B12; gly-glu-L; L-Valine; methanesulfonate; Ala-Gln; Uracil; met-L-ala-L; gly-asn-L; Ala-His; Calomide; Ala-Ala; H2O; fe3; O2; CO2.

Boundary reactions, cytosol, leaves the system: Biomass; glycogen(n-1); S-Adenosyl-4-methylthio-2-oxobutanoate.

Boundary reactions, extracellular space, enters the system: L-Lysine; NADP; Thiamin; Mn2+; Deoxyadenosine; Folate; Nicotinamide ribonucleotide; Adenosine; GSH; Ca2+; CoA; 8-Amino-7-oxononanoate; Heme; Cl-; 1,2-Diacyl-sn-glycerol dioctadecanoyl.

Boundary reactions, extracellular space, leaves the system: 7-8-Diaminononanoate.